One subsystem of AGORA2 Mycobacterium abscessus M152, a genome-scale metabolic model of Mycobacterium abscessus M152, version 2.01: 6 reactions and 10 genes.
Reactions are grouped by the subsystem they have in other AGORA2 strains.

- Acetyl-CoA + L-glutamate → N-acetyl-L-glutamate(2-) + CoA + H+ in the cytoplasm. N-acetylglutamate synthase (EC 2.3.1.1), encoded by 1176125.3.1114_1.peg or 1176125.3.3709_19_1.peg or 1176125.3.3709_19_1.peg.
- N(2)-acetyl-L-ornithine + H2O ⇌ Acetate + Ornithine in the cytoplasm. Acetylornithine deacetylase, reversible (EC 3.5.1.14, 3.5.1.16), encoded by 1176125.3.2247_14.peg or 1176125.3.2760_8.peg or 1176125.3.3257_14.peg or 1176125.3.3711_8.peg or 1176125.3.864_8.peg.
- Carbamoyl phosphate + Ornithine ⇌ L-citrulline + H+ + phosphate in the cytoplasm. ornithine carbamoyltransferase (EC 2.1.3.3), encoded by 1176125.3.3712_21.peg.
- H+ + Ornithine → CO2 + Putrescine in the cytoplasm. Ornithine Decarboxylase (EC 4.1.1.17), encoded by Y1I_RS0121565.
- 2-acetamido-5-oxopentanoate + NADP+ + phosphate ⇌ N-acetyl-L-gamma-glutamyl phosphate(3-) + H+ + NADPH in the cytoplasm. N-acetyl-g-glutamyl-phosphate reductase (EC 1.2.1.38), encoded by 1176125.3.3710_5.peg.
- L-Glutamate 5-semialdehyde → 1-Pyrroline-5-carboxylate + H2O + H+ in the cytoplasm. L-Glutamate 5-Semialdehyde Dehydratase (Spontaneous), no gene assigned.

Genes: 1176125.3.1114_1.peg, 1176125.3.3709_19_1.peg, 1176125.3.2247_14.peg, 1176125.3.2760_8.peg, 1176125.3.3257_14.peg, 1176125.3.3711_8.peg, 1176125.3.864_8.peg, 1176125.3.3710_5.peg, 1176125.3.3712_21.peg, Y1I_RS0121565

Subsystem: Urea cycle